Transport, Outer Membrane Porin in an organism or community that the file does not name
Subsystem of G62_gf (liaochen1988/Deep_learning_metabolomics_Sergei), a genome-scale metabolic model of an organism or community that the file does not name. It holds 34 reactions.
The model file names no subsystems; reactions are grouped by the subsystem or pathway that their identifiers have in BiGG, VMH, KEGG or MetaCyc, so a group may be only a fragment of its pathway.

1. Meso-2,6-Diaminoheptanedioate transport via diffusion (extracellular to periplasm) (26DAHtex)
   Meso-2,6-Diaminoheptanedioate [extracellular space] <=> Meso-2,6-Diaminoheptanedioate [periplasm]

2. LalaDgluMdap (tripeptide) transport via diffusion (extracellular to periplasm) (3PEPTtex)
   L-alanine-D-glutamate-meso-2,6-diaminoheptanedioate [extracellular space] <=> L-alanine-D-glutamate-meso-2,6-diaminoheptanedioate [periplasm]

3. N-Acetyl-D-glucosamine transport via diffusion (extracellular to periplasm) (ACGAtex)
   N-Acetyl-D-glucosamine [extracellular space] <=> N-Acetyl-D-glucosamine [periplasm]

4. Adenine transport via diffusion (extracellular to periplasm) (ADEtex)
   Adenine [extracellular space] <=> Adenine [periplasm]

5. D-alanyl-D-alanine (DalaDala) transport via diffusion (extracellular to periplasm) (ALAALAtex)
   D-Alanyl-D-alanine [extracellular space] <=> D-Alanyl-D-alanine [periplasm]

6. L-arabinose transport via diffusion (extracellular to periplasm) (ARBtex)
   L-Arabinose [extracellular space] <=> L-Arabinose [periplasm]

7. L-ascorbate transport via diffusion (extracellular to periplasm) (ASCBtex)
   L-Ascorbate [extracellular space] <=> L-Ascorbate [periplasm]

8. L-aspartate transport via diffusion (extracellular to periplasm) (ASPtex)
   L-Aspartate [extracellular space] <=> L-Aspartate [periplasm]

9. Cadmium (Cd+2) transport via diffusion (extracellular to periplasm) (CD2tex)
   Cadmium [extracellular space] <=> Cadmium [periplasm]

10. L-Cysteinylglycine transport via diffusion (extracellular to periplasm) (CGLYtex)
   Cys Gly [extracellular space] <=> Cys Gly [periplasm]

11. CO2 transport via diffusion (extracellular to periplasm) (CO2tex)
   CO2 [extracellular space] <=> CO2 [periplasm]
   Genes: none (spontaneous)

12. Cobalt (Co+2) transport via diffusion (extracellular to periplasm) (COBALT2tex)
   Co2+ [extracellular space] <=> Co2+ [periplasm]

13. Copper (Cu+2) transport via diffusion (extracellular to periplasm) (CU2tex)
   Copper [extracellular space] <=> Copper [periplasm]

14. D-arabinose transport via diffusion (extracellular to periplasm) (DARBtex)
   D Arabinose [extracellular space] <=> D Arabinose [periplasm]

15. Iron (II) transport via diffusion (extracellular to periplasm) (FE2tex)
   Fe2+ [extracellular space] <=> Fe2+ [periplasm]

16. Formate transport via diffusion (extracellular to periplasm) (FORtex)
   Formate [extracellular space] <=> Formate [periplasm]

17. L-glutamate transport via diffusion (extracellular to periplasm) (GLUtex)
   L-Glutamate [extracellular space] <=> L-Glutamate [periplasm]

18. H2O transport via diffusion (extracellular to periplasm) (H2Otex)
   H2O [extracellular space] <=> H2O [periplasm]
   Genes: none (spontaneous)

19. L-histidine transport via diffusion (extracellular to periplasm) (HIStex)
   L-Histidine [extracellular space] <=> L-Histidine [periplasm]

20. L-isoleucine transport via diffusion (extracellular to periplasm) (ILEtex)
   L-Isoleucine [extracellular space] <=> L-Isoleucine [periplasm]

21. Potassium transport via diffusion (extracellular to periplasm) (Ktex)
   Potassium [extracellular space] <=> Potassium [periplasm]

22. D-methionine transport via diffusion (extracellular to periplasm) (METDtex)
   D-Methionine [extracellular space] <=> D-Methionine [periplasm]

23. L-methionine transport via diffusion (extracellular to periplasm) (METtex)
   L-Methionine [extracellular space] <=> L-Methionine [periplasm]

24. Magnesium (Mg+2) transport via diffusion (extracellular to periplasm) (MG2tex)
   Magnesium [extracellular space] <=> Magnesium [periplasm]

25. Ammonia transport via diffusion (extracellular to periplasm) (NH4tex)
   Ammonium [extracellular space] <=> Ammonium [periplasm]
   Genes: none (spontaneous)

26. Nitrite transport via diffusion (extracellular to periplasm) (NO2tex)
   Nitrite [extracellular space] <=> Nitrite [periplasm]

27. Oxygen transport via diffusion (extracellular to periplasm) (O2tex)
   O2 [extracellular space] <=> O2 [periplasm]
   Genes: none (spontaneous)

28. L-phenylalanine transport via diffusion (extracellular to periplasm) (PHEtex)
   L-Phenylalanine [extracellular space] <=> L-Phenylalanine [periplasm]

29. Phosphonate transport via diffusion (extracellular to periplasm) (PPTtex)
   Phosphonate [extracellular space] <=> Phosphonate [periplasm]

30. Ribose transport via diffusion (extracellular to periplasm) (RIBtex)
   D-Ribose [extracellular space] <=> D-Ribose [periplasm]

31. Sulfite transport via diffusion (extracellular to periplasm) (SO3tex)
   Sulfite [extracellular space] <=> Sulfite [periplasm]

32. L-tryptophan transport via diffusion (extracellular to periplasm) (TRPtex)
   L-Tryptophan [extracellular space] <=> L-Tryptophan [periplasm]

33. L-tyrosine transport via diffusion (extracellular to periplasm) (TYRtex)
   L-Tyrosine [extracellular space] <=> L-Tyrosine [periplasm]

34. L-valine transport via diffusion (extracellular to periplasm) (VALtex)
   L-Valine [extracellular space] <=> L-Valine [periplasm]